Pantothenate and CoA biosynthesis - Rhizobium etli CIAT 652
KEGG pathway rec00770
Organism: Rhizobium etli CIAT 652 (Prokaryotes > Bacteria > Alphaproteobacteria > Rhizobium)
The steps and any description are KEGG's general ones. This genome's genes are matched to them by orthology.
Class: Metabolism > Metabolism of cofactors and vitamins

Coenzyme A biosynthesis, pantothenate => CoA (module M00120, complete in this genome):
(1) Pantothenate => D-4'-Phosphopantothenate. ATP + Pantothenate <=> ADP + D-4'-Phosphopantothenate (R03018, EC 2.7.1.33). Catalysed by type I pantothenate kinase: coaA (RHECIAT_CH0000042).
(2) D-4'-Phosphopantothenate => (R)-4'-Phosphopantothenoyl-L-cysteine. CTP + D-4'-Phosphopantothenate + L-Cysteine <=> CMP + Diphosphate + (R)-4'-Phosphopantothenoyl-L-cysteine (R04231, EC 6.3.2.5). Catalysed by phosphopantothenoylcysteine decarboxylase / phosphopantothenate---cysteine ligase: dfp (RHECIAT_CH0000379).
(3) (R)-4'-Phosphopantothenoyl-L-cysteine => Pantetheine 4'-phosphate. (R)-4'-Phosphopantothenoyl-L-cysteine <=> Pantetheine 4'-phosphate + CO2 (R03269, EC 4.1.1.36). Catalysed by phosphopantothenoylcysteine decarboxylase / phosphopantothenate---cysteine ligase: dfp.
(4) Pantetheine 4'-phosphate <=> Dephospho-CoA. ATP + Pantetheine 4'-phosphate <=> Diphosphate + Dephospho-CoA (R03035, EC 2.7.7.3). Catalysed by pantetheine-phosphate adenylyltransferase: coaD (RHECIAT_CH0002165).
(5) Dephospho-CoA => CoA. ATP + Dephospho-CoA <=> ADP + CoA (R00130, EC 2.7.1.24). Catalysed by dephospho-CoA kinase: coaE (RHECIAT_CH0000005).

Pyrimidine degradation, uracil => beta-alanine, thymine => 3-aminoisobutanoate (module M00046, complete in this genome):
(1) Uracil <=> 5,6-Dihydrouracil. 5,6-Dihydrouracil + NAD+ <=> Uracil + NADH + H+ (R00977, EC 1.3.1.1). Catalysed by dihydropyrimidine dehydrogenase (NAD+) subunit PreT: RHECIAT_CH0003523; dihydropyrimidine dehydrogenase (NAD+) subunit PreA: pydA (RHECIAT_CH0003524).
(2) 5,6-Dihydrouracil => 3-Ureidopropionate. 5,6-Dihydrouracil + H2O <=> 3-Ureidopropionate (R02269, EC 3.5.2.2). Catalysed by dihydropyrimidinase: dht (RHECIAT_CH0003535).
(3) 3-Ureidopropionate => beta-Alanine. 3-Ureidopropionate + H2O <=> beta-Alanine + CO2 + Ammonia (R00905, EC 3.5.1.6). Catalysed by beta-ureidopropionase / N-carbamoyl-L-amino-acid hydrolase: RHECIAT_CH0000388, RHECIAT_CH0002234, amaB (RHECIAT_CH0003533).
(4) New starting compound: Thymine => (R)-5,6-Dihydrothymine. (R)-5,6-Dihydrothymine + NAD+ <=> Thymine + NADH + H+ (R11026, EC 1.3.1.1). Catalysed by dihydropyrimidine dehydrogenase (NAD+) subunit PreT: RHECIAT_CH0003523; dihydropyrimidine dehydrogenase (NAD+) subunit PreA: pydA.
(5) (R)-5,6-Dihydrothymine => (R)-3-Ureidoisobutyrate. (R)-5,6-Dihydrothymine + H2O <=> (R)-3-Ureidoisobutyrate (R03055, EC 3.5.2.2). Catalysed by dihydropyrimidinase: dht.
(6) (R)-3-Ureidoisobutyrate => (R)-3-Amino-2-methylpropanoate. (R)-3-Ureidoisobutyrate + H2O <=> (R)-3-Amino-2-methylpropanoate + CO2 + Ammonia (R04666, EC 3.5.1.6). Catalysed by beta-ureidopropionase / N-carbamoyl-L-amino-acid hydrolase: RHECIAT_CH0000388, RHECIAT_CH0002234, amaB.

Pantothenate biosynthesis, valine/L-aspartate => pantothenate (module M00119, partly present):
(1) L-Valine <=> 3-Methyl-2-oxobutanoic acid. L-Valine + 2-Oxoglutarate <=> 3-Methyl-2-oxobutanoic acid + L-Glutamate (R01214, EC 2.6.1.42). Catalysed by branched-chain amino acid aminotransferase: ilvE1 (RHECIAT_CH0001281), ilvE2 (RHECIAT_CH0002874).
(2) 3-Methyl-2-oxobutanoic acid => 2-Dehydropantoate. 5,10-Methylenetetrahydrofolate + 3-Methyl-2-oxobutanoic acid + H2O <=> Tetrahydrofolate + 2-Dehydropantoate (R01226, EC 2.1.2.11). Catalysed by 3-methyl-2-oxobutanoate hydroxymethyltransferase: panB (RHECIAT_PC0000005), RHECIAT_PA0000366.
(3) 2-Dehydropantoate <=> (R)-Pantoate. Reaction R02472. No gene is listed for this step.
(4) New starting compound: L-Aspartate => beta-Alanine. Reaction R00489. No gene is listed for this step.
(5) (R)-Pantoate + beta-Alanine => Pantothenate. ATP + (R)-Pantoate + beta-Alanine <=> AMP + Diphosphate + Pantothenate (R02473, EC 6.3.2.1). Catalysed by pantoate--beta-alanine ligase: panC (RHECIAT_PC0000004).

Further reactions:
  3-Aminopropanal => beta-Alanine. 3-Aminopropanal + NAD+ + H2O <=> beta-Alanine + NADH + H+ (R00904, EC 1.2.1.3). Catalysed by aldehyde dehydrogenase (NAD+): RHECIAT_PC0000542.
  Pantetheine 4'-phosphate <=> Dephospho-CoA. Dephospho-CoA + H2O <=> Pantetheine 4'-phosphate + AMP (R03036, EC 3.6.1.9). Catalysed by nucleoside triphosphate diphosphatase: mazG (RHECIAT_CH0002068).
  CoA + Apo-[acyl-carrier protein] => Acyl-carrier protein + Adenosine 3',5'-bisphosphate. CoA + Apo-[acyl-carrier protein] <=> Adenosine 3',5'-bisphosphate + Acyl-carrier protein (R01625, EC 2.7.8.7, 2.7.8.-). Catalysed by holo-[acyl-carrier protein] synthase: acpS (RHECIAT_CH0001456); 4'-phosphopantetheinyl transferase: vbsP (RHECIAT_PC0000680).
  Pyruvate => (S)-2-Acetolactate. (S)-2-Acetolactate + CO2 <=> 2 Pyruvate (R00226, EC 2.2.1.6). Catalysed by acetolactate synthase I/II/III large subunit: RHECIAT_PC0000803, ilvB (RHECIAT_PC0000467), ilvG (RHECIAT_CH0003030), ilvI (RHECIAT_CH0002930); acetolactate synthase I/III small subunit: ilvH (RHECIAT_CH0002929).
  (S)-2-Acetolactate => (R)-2,3-Dihydroxy-3-methylbutanoate. (R)-2,3-Dihydroxy-3-methylbutanoate + NADP+ <=> (S)-2-Acetolactate + NADPH + H+ (R04439, EC 1.1.1.86). Catalysed by ketol-acid reductoisomerase: ilvC (RHECIAT_CH0002884).
  (R)-2,3-Dihydroxy-3-methylbutanoate => 3-Methyl-2-oxobutanoic acid. (R)-2,3-Dihydroxy-3-methylbutanoate <=> 3-Methyl-2-oxobutanoic acid + H2O (R04441, EC 4.2.1.9). Catalysed by dihydroxy-acid dehydratase: ilvD1 (RHECIAT_CH0001779).
  Pantetheine => Pantetheine 4'-phosphate. ATP + Pantetheine <=> ADP + Pantetheine 4'-phosphate (R02971, EC 2.7.1.33). Catalysed by type I pantothenate kinase: coaA.
  N-((R)-Pantothenoyl)-L-cysteine => (R)-4'-Phosphopantothenoyl-L-cysteine. ATP + N-((R)-Pantothenoyl)-L-cysteine <=> ADP + (R)-4'-Phosphopantothenoyl-L-cysteine (R04391, EC 2.7.1.33). Catalysed by type I pantothenate kinase: coaA.

Modules complete in this genome:
  Valine/isoleucine biosynthesis, pyruvate => valine / 2-oxobutanoate => isoleucine (M00019)
  Pyrimidine degradation, uracil => beta-alanine, thymine => 3-aminoisobutanoate (M00046)
  Coenzyme A biosynthesis, pantothenate => CoA (M00120)
